iJO1366_heterologous (zakandrewking/hindsight): Extracellular exchange
Organism: Escherichia coli str. K-12 substr. MG1655
324 reactions.

Boundary reactions, extracellular space, leaves the system: (R)-Propane-1,2-diol; (S)-Propane-1,2-diol; 1,4-alpha-D-glucan; 1,5-Diaminopentane; 2',3'-Cyclic AMP; 2',3'-Cyclic CMP; 2',3'-Cyclic GMP; 2',3'-Cyclic UMP; 2,3-diaminopropionate; Meso-2,6-Diaminoheptanedioate; 2-Dehydro-3-deoxy-D-gluconate; 3,4-Dihydroxyphenylacetaldehyde; 3 AMP; 3 CMP; Guanosine 3 phosphate; 3-hydroxycinnamic acid; 3-Hydroxypropanoate; 3-(3-hydroxy-phenyl)propionate; 3 UMP; 4-Aminobutanoate; 4-Hydroxyphenylacetaldehyde; 5-Dehydro-D-gluconate; 5-Methylthio-D-ribose; L-alanine-D-glutamate; L-alanine-D-glutamate-meso-2,6-diaminoheptanedioate; L-alanine-D-glutamate-meso-2,6-diaminoheptanedioate-D-alanine; L-alanine-L-glutamate; Acetate; Acetoacetate; Acetaldehyde; N-Acetyl-D-galactosamine; N-Acetyl-D-galactosamine 1-phosphate; N-Acetyl-D-glucosamine; N-Acetyl-D-glucosamine 1-phosphate; N-Acetyl-D-mannosamine; N-Acetylmuramate; N-Acetylneuraminate; 4-Amino-4-deoxy-L-arabinose modified core oligosaccharide lipid A; O-Acetyl-L-serine; Adenine; Adenosine; Adenosylcobalamin; Silver; Agmatine; 2-Oxoglutarate; Beta-Alanine; D-Alanine; L-Alanine; D-Alanyl-D-alanine; D-Allose; Allantoin; AMP; N-Acetyl-D-glucosamine(anhydrous)N-Acetylmuramic acid; L-Arabinose; Arbutin; Aerobactin minus Fe3; Aerobactin; L-Arginine; L-Ascorbate; L-Asparagine; Arsenite; L-Aspartate; Biotin; Butyrate (n-C4:0); Butanesulfonate; Cobinamide; Cadmium; Cys Gly; Choline; N,N'-diacetylchitobiose; Citrate; Chloramphenicol; CMP; Core oligosaccharide lipid A; Core oligosaccharide lipid A diphosphate; Coprogen; Coprogen unloaded (no Fe(III)); L-Carnitine; D-Carnitine; Cytosine; Cu+; Hydrogen cyanide; Cyanate; D-Cysteine; L-Cysteine; Cytidine; Deoxyadenosine; DAMP; Decanoate (n-C10:0); DCMP; Deoxycytidine; Dodecanoate (n-C12:0); DGMP; Deoxyguanosine; Dihydroxyacetone; DIMP C10H12N4O7P; Deoxyinosine; Dimethyl sulfide; Dimethyl sulfoxide; Dopamine; Doxorubicin; DTMP; DUMP; Deoxyuridine; (enterobacterial common antigen)x4 core oligosaccharide lipid A; Phosphoethanolamine KDO(2)-lipid (A); Enterochelin; Ethanolamine; Ethanesulfonate; Ethanol; D-Fructose 6-phosphate; Formaldehyde; Fe(III)dicitrate; Ferric 2,3-dihydroxybenzoylserine; Fe(III)hydroxamate; Fe(III)hydoxamate, unloaded; Ferrichrome; Ferrichrome minus Fe(III); Fe-enterobactin; Generic ferrioxamine-Fe-III; Ferroxamine minus Fe(3); Formate; D-Fructose; Fructoselysine; D-Fructuronate; L-Fucose; Fumarate; Fusidic acid; D-Glucose 1-phosphate; Sn-Glycero-3-phosphocholine; Sn-Glycero-3-phosphoethanolamine; Glycerophosphoglycerol; Sn-Glycero-3-phospho-1-inositol; Glycerophosphoserine; D-Glucose 6-phosphate; D-Galactose; Beta D-Galactose; Alpha-D-Galactose 1-phosphate; D-Galactarate; D-Galactonate; L-Galactonate; Galactitol; D-Galacturonate; D-Glucosamine; D-Glucosamine 6-phosphate; Gamma-butyrobetaine; GDP; D-Gluconate; D-Glucarate; D-Glucuronate.

Boundary reactions, extracellular space, leaves the system: D-Glucuronate 1-phosphate; L-Glutamine; L-Glutamate; Glycine; D-Glyceraldehyde; Glycine betaine; Glycerol; (R)-Glycerate; Glycerol 2-phosphate; Glycerol 3-phosphate; Glycolate; GMP; Guanosine; Oxidized glutathione; Reduced glutathione; GTP; Guanine; Hydrogen; Hydrogen peroxide; Hydrogen sulfide; Hepta-acylated core oligosaccharide lipid A (E. coli); Hepta-acylated KDO(2)-lipid (A); Hexadecanoate (n-C16:0); Hexadecenoate (n-C16:1); Mercury charged 2; L-Histidine; L-Homoserine; Hexanoate (n-C6:0); Hypoxanthine; L-Idonate; L-Isoleucine; IMP; Indole; Myo-Inositol; Inosine; Isethionic acid; KDO(2)-lipid IV(A); D-Lactate; L-Lactate; Lactose; L-Leucine; KDO(2)-lipid (A); Cold adapted KDO(2)-lipid (A); Lipoate; L-Lysine; L-Lyxose; D-Malate; L-Malate; Maltose; Maltohexaose; Maltopentaose; Maltotriose; Maltotetraose; D-Mannose; D-Mannose 6-phosphate; 2(alpha-D-Mannosyl)-D-glycerate; Melibiose; Methanol; D-Methionine; L-Methionine; L-methionine-R-sulfoxide; L-Methionine Sulfoxide; Minocycline; Myo-Inositol hexakisphosphate; S-Methyl-L-methionine; D-Mannitol; Methanesulfonate; Nitrous oxide; Nicotinate; NMN; Nitric oxide; Nitrite; Nitrate; Novobiocin; (O16 antigen)x4 core oligosaccharide lipid A; Superoxide anion; Octadecanoate (n-C18:0); Octadecenoate (n-C18:1); Octanoate (n-C8:0); Ornithine; Orotate; Phenylacetaldehyde; Phenethylamine; L-Phenylalanine; Protoheme; (R)-Pantothenate; Propionate (n-C3:0); Propanal; Phenylpropanoate; Phosphonate; L-Proline; L-Prolinylglycine; Psicoselysine; O-Phospho-L-serine; Putrescine; Pyridoxamine; Pyridoxal; Pyridoxine; Pyruvate; Quinate; Alpha-D-Ribose 5-phosphate; Rifampin; D-Ribose; L-Rhamnose; D-Sorbitol; D-Serine; L-Serine; Shikimate; Sulfur dioxide; Sulfite; Spermidine; Succinate; Sucrose; Sulfoacetate; D-tartrate; L-tartrate; Taurine; Thiocyanate; Thiamin; L-Threonine; L-Threonine O-3-phosphate; Thymine; Thymidine; Trimethylamine; Trimethylamine N-oxide; Trehalose; L-Tryptophan; Thiosulfate; Tetradecanoate (n-C14:0); Tetradecenoate (n-C14:1); Tetracycline; Tyramine; L-Tyrosine; Phosphotyrosine; UDP-N-acetyl-D-glucosamine; UDP-N-acetyl-D-galactosamine; UDPglucose; UDPgalactose; UDP-D-glucuronate; UMP; Uracil; Urea; Uridine; L-Valine; Xanthine; Xanthosine 5'-phosphate; Xanthosine; D-Xylose; L-Xylulose.

Boundary reactions, extracellular space, both ways: Calcium; Cob(I)alamin; Chloride; CO2; Co2+; Copper; Fe2+; Iron (Fe3+); D-Glucose; H+; H2O; Potassium; Magnesium; Manganese; Molybdate; Sodium; Ammonium; Nickel; O2; Phosphate; Selenate; Selenite; Sulfate; Tungstate; Zinc.